One subsystem of EMBL GEMs Treponema succinifaciens DSM 2489, a genome-scale metabolic model of Treponema succinifaciens DSM 2489: 44 reactions and 2 genes.
The model file names no subsystems; reactions are grouped by the subsystem or pathway that their identifiers have in BiGG, VMH, KEGG or MetaCyc, so a group may be only a fragment of its pathway.

reaction | equation | compartment | EC | gene rule | PMID
Acetate transport via diffusion (extracellular to periplasm) | Acetate [extracellular space] ⇌ Acetate [periplasm] | several | - | TRESU_RS00170 [WP_013700313_1] or TRESU_RS04445 [WP_013701099_1] | -
Adenine transport via diffusion (extracellular to periplasm) | Adenine [extracellular space] ⇌ Adenine [periplasm] | several | - | - | -
GlcNAc-anhMurNAc transport via diffusion (extracellular to periplasm) | N-Acetyl-D-glucosamine(anhydrous)N-Acetylmuramic acid [extracellular space] ⇌ N-Acetyl-D-glucosamine(anhydrous)N-Acetylmuramic acid [periplasm] | several | - | - | -
Butyrate transport via diffusion (extracellular to periplasm) | Butyrate (n-C4:0) [extracellular space] ⇌ Butyrate (n-C4:0) [periplasm] | several | - | TRESU_RS00170 [WP_013700313_1] or TRESU_RS04445 [WP_013701099_1] | -
Calcium (Ca+2) transport via diffusion (extracellular to periplasm) | Calcium [extracellular space] ⇌ Calcium [periplasm] | several | 3.6.3.8 | TRESU_RS00170 [WP_013700313_1] or TRESU_RS04445 [WP_013701099_1] | -
Cadmium (Cd+2) transport via diffusion (extracellular to periplasm) | Cadmium [extracellular space] ⇌ Cadmium [periplasm] | several | - | TRESU_RS00170 [WP_013700313_1] or TRESU_RS04445 [WP_013701099_1] | -
Chloride (Cl-1) transport via diffusion (extracellular to periplasm) | Chloride [extracellular space] ⇌ Chloride [periplasm] | several | - | TRESU_RS00170 [WP_013700313_1] or TRESU_RS04445 [WP_013701099_1] | -
CO2 transport via diffusion (extracellular to periplasm) | CO2 [extracellular space] ⇌ CO2 [periplasm] | several | - | TRESU_RS00170 [WP_013700313_1] or TRESU_RS04445 [WP_013701099_1] | -
Cobalt (Co+2) transport via diffusion (extracellular to periplasm) | Co2+ [extracellular space] ⇌ Co2+ [periplasm] | several | - | TRESU_RS00170 [WP_013700313_1] or TRESU_RS04445 [WP_013701099_1] | -
Copper (Cu+2) transport via diffusion (extracellular to periplasm) | Cu2+ [extracellular space] ⇌ Cu2+ [periplasm] | several | - | TRESU_RS00170 [WP_013700313_1] or TRESU_RS04445 [WP_013701099_1] | -
Decanoate transport via diffusion (extracellular to periplasm) | Decanoate (n-C10:0) [extracellular space] ⇌ Decanoate (n-C10:0) [periplasm] | several | - | - | -
Ethanol transport via diffusion (extracellular to periplasm) | Ethanol [extracellular space] ⇌ Ethanol [periplasm] | several | - | TRESU_RS00170 [WP_013700313_1] or TRESU_RS04445 [WP_013701099_1] | -
Formate transport via diffusion (extracellular to periplasm) | Formate [extracellular space] ⇌ Formate [periplasm] | several | - | TRESU_RS00170 [WP_013700313_1] or TRESU_RS04445 [WP_013701099_1] | -
D-fructose transport via diffusion (extracellular to periplasm) | D-Fructose [extracellular space] ⇌ D-Fructose [periplasm] | several | - | - | -
D-glucose 1-phosphate transport via diffusion | D-Glucose 1-phosphate [extracellular space] ⇌ D-Glucose 1-phosphate [periplasm] | several | - | - | -
D-galactose 1-phosphate transport via diffusion (extracellular to periplasm) | Alpha-D-Galactose 1-phosphate [extracellular space] ⇌ Alpha-D-Galactose 1-phosphate [periplasm] | several | - | - | -
D-glucuronat transport via diffusion (extracellular to periplasm) | D-Glucuronate [extracellular space] ⇌ D-Glucuronate [periplasm] | several | - | TRESU_RS00170 [WP_013700313_1] or TRESU_RS04445 [WP_013701099_1] | -
Glycerol transport via diffusion (extracellular to periplasm) | Glycerol [extracellular space] ⇌ Glycerol [periplasm] | several | - | TRESU_RS00170 [WP_013700313_1] or TRESU_RS04445 [WP_013701099_1] | -
H2O transport via diffusion (extracellular to periplasm) | H2O [extracellular space] ⇌ H2O [periplasm] | several | - | TRESU_RS00170 [WP_013700313_1] or TRESU_RS04445 [WP_013701099_1] (can also be spontaneous) | -
Hydrogen transport via diffusion (extracellular to periplasm) | H2 [extracellular space] ⇌ H2 [periplasm] | several | - | TRESU_RS00170 [WP_013700313_1] or TRESU_RS04445 [WP_013701099_1] | -
Proton transport via diffusion (extracellular to periplasm) | H+ [extracellular space] ⇌ H+ [periplasm] | several | - | TRESU_RS00170 [WP_013700313_1] or TRESU_RS04445 [WP_013701099_1] | -
Hexanoate transport via diffusion (extracellular to periplasm) | Hexanoate (n-C6:0) [extracellular space] ⇌ Hexanoate (n-C6:0) [periplasm] | several | - | - | -
Hypoxanthine transport via diffusion (extracellular to periplasm) | Hypoxanthine [extracellular space] ⇌ Hypoxanthine [periplasm] | several | - | TRESU_RS00170 [WP_013700313_1] or TRESU_RS04445 [WP_013701099_1] | -
Potassium transport via diffusion (extracellular to periplasm) | Potassium [extracellular space] ⇌ Potassium [periplasm] | several | - | TRESU_RS00170 [WP_013700313_1] or TRESU_RS04445 [WP_013701099_1] | -
L-leucine transport via diffusion (extracellular to periplasm) | L-Leucine [extracellular space] ⇌ L-Leucine [periplasm] | several | - | TRESU_RS00170 [WP_013700313_1] or TRESU_RS04445 [WP_013701099_1] | -
L-lysine transport via diffusion (extracellular to periplasm) | L-Lysine [extracellular space] ⇌ L-Lysine [periplasm] | several | - | TRESU_RS00170 [WP_013700313_1] or TRESU_RS04445 [WP_013701099_1] | -
Melibiose transport via diffusion (extracellular to periplasm) | Melibiose [extracellular space] ⇌ Melibiose [periplasm] | several | - | - | -
Methanol transport via diffusion (extracellular to periplasm) | Methanol [extracellular space] ⇌ Methanol [periplasm] | several | - | TRESU_RS00170 [WP_013700313_1] or TRESU_RS04445 [WP_013701099_1] | -
L-methionine transport via diffusion (extracellular to periplasm) | L-Methionine [extracellular space] ⇌ L-Methionine [periplasm] | several | - | - | -
Magnesium (Mg+2) transport via diffusion (extracellular to periplasm) | Magnesium [extracellular space] ⇌ Magnesium [periplasm] | several | - | TRESU_RS00170 [WP_013700313_1] or TRESU_RS04445 [WP_013701099_1] | -
Sodium transport via diffusion (extracellular to periplasm) | Sodium [extracellular space] ⇌ Sodium [periplasm] | several | - | TRESU_RS00170 [WP_013700313_1] or TRESU_RS04445 [WP_013701099_1] | -
Ammonia transport via diffusion (extracellular to periplasm) | Ammonium [extracellular space] ⇌ Ammonium [periplasm] | several | - | TRESU_RS00170 [WP_013700313_1] or TRESU_RS04445 [WP_013701099_1] (can also be spontaneous) | -
Nickel transport via diffusion (extracellular to periplasm) | Nickel [extracellular space] ⇌ Nickel [periplasm] | several | - | TRESU_RS00170 [WP_013700313_1] or TRESU_RS04445 [WP_013701099_1] | -
Nitrite transport via diffusion (extracellular to periplasm) | Nitrite [extracellular space] ⇌ Nitrite [periplasm] | several | - | TRESU_RS00170 [WP_013700313_1] or TRESU_RS04445 [WP_013701099_1] | -
Nitrate transport via diffusion (extracellular to periplasm) | Nitrate [extracellular space] ⇌ Nitrate [periplasm] | several | - | TRESU_RS00170 [WP_013700313_1] or TRESU_RS04445 [WP_013701099_1] | -
Octanoate transport via diffusion (extracellular to periplasm) | Octanoate (n-C8:0) [extracellular space] ⇌ Octanoate (n-C8:0) [periplasm] | several | - | - | -
Phosphate transport via diffusion (extracellular to periplasm) | Phosphate [extracellular space] ⇌ Phosphate [periplasm] | several | - | TRESU_RS00170 [WP_013700313_1] or TRESU_RS04445 [WP_013701099_1] | -
Propionate transport via diffusion | Propionate (n-C3:0) [extracellular space] ⇌ Propionate (n-C3:0) [periplasm] | several | - | TRESU_RS00170 [WP_013700313_1] or TRESU_RS04445 [WP_013701099_1] | -
Pyruvate transport via diffusion (extracellular to periplasm) | Pyruvate [extracellular space] ⇌ Pyruvate [periplasm] | several | - | TRESU_RS00170 [WP_013700313_1] or TRESU_RS04445 [WP_013701099_1] | -
Raffinose transport transport via diffusion extracellular to periplasm | Raffinose [extracellular space] ⇌ Raffinose [periplasm] | several | - | - | -
Ribose transport via diffusion (extracellular to periplasm) | D-Ribose [extracellular space] ⇌ D-Ribose [periplasm] | several | - | - | -
Sulfate transport via diffusion (extracellular to periplasm) | Sulfate [extracellular space] ⇌ Sulfate [periplasm] | several | - | TRESU_RS00170 [WP_013700313_1] or TRESU_RS04445 [WP_013701099_1] | -
L-valine transport via diffusion (extracellular to periplasm) | L-Valine [extracellular space] ⇌ L-Valine [periplasm] | several | - | TRESU_RS00170 [WP_013700313_1] or TRESU_RS04445 [WP_013701099_1] | -
L-xylulose transport via diffusion (extracellular to periplasm) | L-Xylulose [extracellular space] ⇌ L-Xylulose [periplasm] | several | - | - | -

Subsystem: Transport, Outer Membrane Porin